Terpenoid backbone biosynthesis in Atopobium parvulum (metagenomic species pangenome msp_1191c)
Subsystem of Gut microbiome atlas model msp_1191c, a genome-scale metabolic model of Atopobium parvulum (metagenomic species pangenome msp_1191c). It holds 15 reactions.
The model file names no subsystems; reactions are grouped by the subsystem or pathway that their identifiers have in BiGG, VMH, KEGG or MetaCyc, so a group may be only a fragment of its pathway.

1. (R)-Mevalonate:NAD+ oxidoreductase (CoA-acetylating) (rxn01500), EC 1.1.1.88
   2 NAD + CoA + Mevalonic acid <=> 2 NADH + 2 H+ + HMG-CoA  (cytosol)

2. ATP:(R)-5-phosphomevalonate phosphotransferase (rxn02322), EC 2.7.4.2
   ATP + 5-phosphomevalonate <=> ADP + 5-diphosphomevalonate  (cytosol)

3. ATP:(R)-5-diphosphomevalonate carboxy-lyase (dehydrating) (rxn00829), EC 4.1.1.33
   ATP + 5-diphosphomevalonate => ADP + Phosphate + CO2 + Isopentenyldiphosphate  (cytosol)

4. Dimethylallyl-diphosphate:isopentenyl-diphosphate (rxn01213), EC 2.5.1.1, 2.5.1.10, 2.5.1.29
   Isopentenyldiphosphate + DMAPP => PPi + Geranyldiphosphate  (cytosol)

5. Geranyl-diphosphate:isopentenyl-diphosphate geranyltrans-transferase (rxn01466), EC 2.5.1.1, 2.5.1.10, 2.5.1.29
   Isopentenyldiphosphate + Geranyldiphosphate => PPi + Farnesyldiphosphate  (cytosol)

6. trans,trans-Farnesyl-diphosphate:isopentenyl-diphosphate (rxn01486), EC 2.5.1.29
   Isopentenyldiphosphate + Farnesyldiphosphate => PPi + Geranylgeranyl diphosphate  (cytosol)

7. decaprenyl synthase (rxn10785), EC 2.5.1.91
   7 Isopentenyldiphosphate + Farnesyldiphosphate => 7 PPi + all trans Decaprenyl diphosphate  (cytosol)

8. di-trans,poly-cis-Decaprenyl-diphosphate:isopentenyl-diphosphate (rxn04308), EC 2.5.1.31
   7 Isopentenyldiphosphate + trans,trans,cis-Geranylgeranyl diphosphate => 7 PPi + Bactoprenyl diphosphate  (cytosol)

9. CTP: 2-C-Methyl-D-erythritol 4-phosphate cytidylyltransferase (rxn03907), EC 2.7.7.60
   CTP + 2-C-methyl-D-erythritol4-phosphate <=> PPi + 4--cytidine5-diphospho-2-C-methyl-D-erythritol  (cytosol)

10. ATP: 4-(Cytidine 5'-diphospho)-2-C-methyl-D-erythritol (rxn03908), EC 2.7.1.148
   ATP + 4--cytidine5-diphospho-2-C-methyl-D-erythritol <=> ADP + 2-phospho-4--cytidine5-diphospho-2-C-methyl-D-erythritol  (cytosol)

11. 2-Phospho-4-(cytidine 5'-diphospho)-2-C-methyl-D-erythritol (rxn03910), EC 4.6.1.12
   CMP + 2-C-methyl-D-erythritol2-4-cyclodiphosphate => 2-phospho-4--cytidine5-diphospho-2-C-methyl-D-erythritol  (cytosol)

12. 1-Deoxy-D-xylulose-5-phosphate isomeroreductase (rxn03958), EC 1.1.1.267
   NADP + 2-C-methyl-D-erythritol4-phosphate <=> NADPH + H+ + 1-deoxy-D-xylulose5-phosphate  (cytosol)

13. (E)-4-hydroxy-3-methylbut-2-en-1-yl-diphosphate:oxidized ferredoxinoxidoreductase (hydrating) (rxn14070), EC 1.17.7.1
   2-C-methyl-D-erythritol2-4-cyclodiphosphate + 2 Reducedferredoxin <=> H2O + 1-Hydroxy-2-methyl-2-butenyl 4-diphosphate + 2 Oxidizedferredoxin  (cytosol)

14. isopentenyl-diphosphate:NAD(P)+ oxidoreductase (rxn04113), EC 1.17.1.2
   NADPH + H+ + 1-Hydroxy-2-methyl-2-butenyl 4-diphosphate => H2O + NADP + Isopentenyldiphosphate  (cytosol)

15. 1-hydroxy-2-methyl-2-(E)-butenyl 4-diphosphate reductase (dmpp) (rxn08352), EC 1.17.1.2
   NADH + H+ + 1-Hydroxy-2-methyl-2-butenyl 4-diphosphate => H2O + NAD + DMAPP  (cytosol)